GapfilledCSC031 (pnnl-predictive-phenomics/concerto): Transport, Inner Membrane (part 2 of 2)
Organism: an organism or community that the file does not name
189 reactions and 103 genes.
The model file names no subsystems; reactions are grouped by the subsystem or pathway that their identifiers have in BiGG, VMH, KEGG or MetaCyc, so a group may be only a fragment of its pathway.

103. Maltose transport via ABC system (periplasm), EC 3.6.3.19
   ATP [cytosol] + H2O [cytosol] + Maltose [periplasm] → ADP [cytosol] + H+ [cytosol] + Maltose [cytosol] + Phosphate [cytosol]
   Genes: LFNDFJ_17470
   Rhea 22132, 22133; MetaNetX MNXR101362

104. Maltose transport via PEP:Pyr PTS (periplasm)
   Maltose [periplasm] + Phosphoenolpyruvate [cytosol] → Maltose 6'-phosphate [cytosol] + Pyruvate [cytosol]
   Genes: LFNDFJ_00880
   MetaNetX MNXR101363

105. Malate transport via proton symport (3 H) (periplasm)
   3 H+ [periplasm] + L-Malate [periplasm] → 3 H+ [cytosol] + L-Malate [cytosol]
   Genes: LFNDFJ_12240
   MetaNetX MNXR101371

106. D-mannose transport via PEP:Pyr PTS (periplasm)
   D-Mannose [periplasm] + Phosphoenolpyruvate [cytosol] → D-Mannose 6-phosphate [cytosol] + Pyruvate [cytosol]
   Genes: LFNDFJ_00880
   MetaNetX MNXR101401

107. Melibiose transport in via antiport (periplasm)
   H+ [periplasm] + Melibiose [cytosol] → H+ [cytosol] + Melibiose [periplasm]
   Genes: LFNDFJ_06000
   MetaNetX MNXR138588

108. Methanol reversible transport via diffusion (periplasm)
   Methanol [periplasm] ⇌ Methanol [cytosol]
   Genes: none (spontaneous)
   Rhea 34871, 34872; MetaNetX MNXR101464

109. Passive diffusion
   M-Xylene [periplasm] ⇌ M-Xylene [cytosol]
   MetaNetX MNXR101794

110. Nickel transport out via antiport (periplasm)
   H+ [periplasm] + Potassium [periplasm] + Nickel [cytosol] → H+ [cytosol] + Potassium [cytosol] + Nickel [periplasm]
   Genes: LFNDFJ_01010
   MetaNetX MNXR101957

111. Nitrate transport via ABC system (periplasm), EC 3.6.3.26
   ATP [cytosol] + H2O [cytosol] + Nitrate [periplasm] → ADP [cytosol] + H+ [cytosol] + Nitrate [cytosol] + Phosphate [cytosol]
   Genes: LFNDFJ_02150 or LFNDFJ_03445 or (LFNDFJ_02150 and LFNDFJ_17800)
   Rhea 13181, 13182; MetaNetX MNXR101991

112. Nitrate transport in via proton symport (periplasm)
   H+ [periplasm] + Nitrate [periplasm] → H+ [cytosol] + Nitrate [cytosol]
   Genes: LFNDFJ_15880
   MetaNetX MNXR101993

113. Phosphatidate transport via ABC system (n-C12:0, periplasm)
   ATP [cytosol] + H2O [cytosol] + 1,2-didodecanoyl-sn-glycerol 3-phosphate [cytosol] → ADP [cytosol] + H+ [cytosol] + 1,2-didodecanoyl-sn-glycerol 3-phosphate [periplasm] + Phosphate [cytosol]
   Genes: LFNDFJ_07775 or LFNDFJ_15245
   MetaNetX MNXR102304

114. Phosphatidate transport via ABC system (n-C14:0, periplasm)
   ATP [cytosol] + H2O [cytosol] + 1,2-ditetradecanoyl-sn-glycerol 3-phosphate [cytosol] → ADP [cytosol] + H+ [cytosol] + 1,2-ditetradecanoyl-sn-glycerol 3-phosphate [periplasm] + Phosphate [cytosol]
   Genes: LFNDFJ_15245
   MetaNetX MNXR102305

115. Phosphatidate transport via ABC system (n-C14:1, periplasm)
   ATP [cytosol] + H2O [cytosol] + 1,2-ditetradec-7-enoyl-sn-glycerol 3-phosphate [cytosol] → ADP [cytosol] + H+ [cytosol] + 1,2-ditetradec-7-enoyl-sn-glycerol 3-phosphate [periplasm] + Phosphate [cytosol]
   Genes: LFNDFJ_15245
   MetaNetX MNXR102306

116. Phosphatidate transport via ABC system (n-C16:0, periplasm)
   ATP [cytosol] + H2O [cytosol] + 1,2-dihexadecanoyl-sn-glycerol 3-phosphate [cytosol] → ADP [cytosol] + H+ [cytosol] + 1,2-dihexadecanoyl-sn-glycerol 3-phosphate [periplasm] + Phosphate [cytosol]
   Genes: LFNDFJ_07775 or LFNDFJ_15245
   MetaNetX MNXR102307

117. Phosphatidate transport via ABC system (n-C16:1, periplasm)
   ATP [cytosol] + H2O [cytosol] + 1,2-dihexadec-9-enoyl-sn-glycerol 3-phosphate [cytosol] → ADP [cytosol] + H+ [cytosol] + 1,2-dihexadec-9-enoyl-sn-glycerol 3-phosphate [periplasm] + Phosphate [cytosol]
   Genes: LFNDFJ_07775 or LFNDFJ_15245
   MetaNetX MNXR102308

118. Phosphatidate transport via ABC system (n-C18:0, periplasm)
   ATP [cytosol] + H2O [cytosol] + 1,2-dioctadecanoyl-sn-glycerol 3-phosphate [cytosol] → ADP [cytosol] + H+ [cytosol] + 1,2-dioctadecanoyl-sn-glycerol 3-phosphate [periplasm] + Phosphate [cytosol]
   Genes: LFNDFJ_07775 or LFNDFJ_15245
   MetaNetX MNXR102309

119. Phosphatidate transport via ABC system (n-C18:1, periplasm)
   ATP [cytosol] + H2O [cytosol] + 1,2-dioctadec-11-enoyl-sn-glycerol 3-phosphate [cytosol] → ADP [cytosol] + H+ [cytosol] + 1,2-dioctadec-11-enoyl-sn-glycerol 3-phosphate [periplasm] + Phosphate [cytosol]
   Genes: LFNDFJ_07775 or LFNDFJ_15245
   MetaNetX MNXR102310

120. Phosphatidylethanolamine transport via ABC system (n-C12:0, periplasm)
   ATP [cytosol] + H2O [cytosol] + Phosphatidylethanolamine (didodecanoyl, n-C12:0) [cytosol] → ADP [cytosol] + H+ [cytosol] + Phosphatidylethanolamine (didodecanoyl, n-C12:0) [periplasm] + Phosphate [cytosol]
   Genes: LFNDFJ_07775 or LFNDFJ_15245
   MetaNetX MNXR102441

121. Phosphatidylethanolamine transport via ABC system (n-C14:1, periplasm)
   ATP [cytosol] + H2O [cytosol] + Phosphatidylethanolamine (ditetradec-7-enoyl, n-C14:1) [cytosol] → ADP [cytosol] + H+ [cytosol] + Phosphatidylethanolamine (ditetradec-7-enoyl, n-C14:1) [periplasm] + Phosphate [cytosol]
   Genes: LFNDFJ_07775 or LFNDFJ_15245
   MetaNetX MNXR102443

122. Phosphatidylethanolamine transport via ABC system (n-C16:0, periplasm)
   ATP [cytosol] + H2O [cytosol] + Phosphatidylethanolamine (dihexadecanoyl, n-C16:0) [cytosol] → ADP [cytosol] + H+ [cytosol] + Phosphatidylethanolamine (dihexadecanoyl, n-C16:0) [periplasm] + Phosphate [cytosol]
   Genes: LFNDFJ_07775 or LFNDFJ_15245
   MetaNetX MNXR102444

123. Phosphatidylethanolamine transport via ABC system (n-C16:1, periplasm)
   ATP [cytosol] + H2O [cytosol] + Phosphatidylethanolamine (dihexadec-9enoyl, n-C16:1) [cytosol] → ADP [cytosol] + H+ [cytosol] + Phosphatidylethanolamine (dihexadec-9enoyl, n-C16:1) [periplasm] + Phosphate [cytosol]
   Genes: LFNDFJ_07775 or LFNDFJ_15245
   MetaNetX MNXR102445

124. Phosphatidylethanolamine transport via ABC system (n-C18:0, periplasm)
   ATP [cytosol] + H2O [cytosol] + Phosphatidylethanolamine (dioctadecanoyl, n-C18:0) [cytosol] → ADP [cytosol] + H+ [cytosol] + Phosphatidylethanolamine (dioctadecanoyl, n-C18:0) [periplasm] + Phosphate [cytosol]
   Genes: LFNDFJ_07775 or LFNDFJ_15245
   MetaNetX MNXR102450

125. Phosphatidylethanolamine transport via ABC system (n-C18:1, periplasm)
   ATP [cytosol] + H2O [cytosol] + Phosphatidylethanolamine (dioctadec-11-enoyl, n-C18:1) [cytosol] → ADP [cytosol] + H+ [cytosol] + Phosphatidylethanolamine (dioctadec-11-enoyl, n-C18:1) [periplasm] + Phosphate [cytosol]
   Genes: LFNDFJ_07775 or LFNDFJ_15245
   MetaNetX MNXR102459

126. Phosphatidylglycerol transport via ABC system (n-C12:0, periplasm)
   ATP [cytosol] + H2O [cytosol] + Phosphatidylglycerol (didodecanoyl, n-C12:0) [cytosol] → ADP [cytosol] + H+ [cytosol] + Phosphatidylglycerol (didodecanoyl, n-C12:0) [periplasm] + Phosphate [cytosol]
   Genes: LFNDFJ_07775 or LFNDFJ_15245
   MetaNetX MNXR102516

127. Phosphatidylglycerol transport via ABC system (n-C14:0, periplasm)
   ATP [cytosol] + H2O [cytosol] + Phosphatidylglycerol (ditetradecanoyl, n-C14:0) [cytosol] → ADP [cytosol] + H+ [cytosol] + Phosphatidylglycerol (ditetradecanoyl, n-C14:0) [periplasm] + Phosphate [cytosol]
   Genes: LFNDFJ_07775 or LFNDFJ_15245
   MetaNetX MNXR102517

128. Phosphatidylglycerol transport via ABC system (n-C14:1, periplasm)
   ATP [cytosol] + H2O [cytosol] + Phosphatidylglycerol (ditetradec-7-enoyl, n-C14:1) [cytosol] → ADP [cytosol] + H+ [cytosol] + Phosphatidylglycerol (ditetradec-7-enoyl, n-C14:1) [periplasm] + Phosphate [cytosol]
   Genes: LFNDFJ_07775 or LFNDFJ_15245
   MetaNetX MNXR102518

129. Phosphatidylglycerol transport via ABC system (n-C16:0, periplasm)
   ATP [cytosol] + H2O [cytosol] + Phosphatidylglycerol (dihexadecanoyl, n-C16:0) [cytosol] → ADP [cytosol] + H+ [cytosol] + Phosphatidylglycerol (dihexadecanoyl, n-C16:0) [periplasm] + Phosphate [cytosol]
   Genes: LFNDFJ_07775 or LFNDFJ_15245
   MetaNetX MNXR102519

130. Phosphatidylglycerol transport via ABC system (n-C16:1, periplasm)
   ATP [cytosol] + H2O [cytosol] + Phosphatidylglycerol (dihexadec-9-enoyl, n-C16:1) [cytosol] → ADP [cytosol] + H+ [cytosol] + Phosphatidylglycerol (dihexadec-9-enoyl, n-C16:1) [periplasm] + Phosphate [cytosol]
   Genes: LFNDFJ_07775 or LFNDFJ_15245
   MetaNetX MNXR102520

131. Phosphatidylglycerol transport via ABC system (n-C18:0, periplasm)
   ATP [cytosol] + H2O [cytosol] + Phosphatidylglycerol (dioctadecanoyl, n-C18:0) [cytosol] → ADP [cytosol] + H+ [cytosol] + Phosphatidylglycerol (dioctadecanoyl, n-C18:0) [periplasm] + Phosphate [cytosol]
   Genes: LFNDFJ_07775 or LFNDFJ_15245
   MetaNetX MNXR102521

132. Phosphatidylglycerol transport via ABC system (n-C18:1, periplasm)
   ATP [cytosol] + H2O [cytosol] + Phosphatidylglycerol (dioctadec-11-enoyl, n-C18:1) [cytosol] → ADP [cytosol] + H+ [cytosol] + Phosphatidylglycerol (dioctadec-11-enoyl, n-C18:1) [periplasm] + Phosphate [cytosol]
   Genes: LFNDFJ_07775 or LFNDFJ_15245
   MetaNetX MNXR102524

133. Phosphatidylglycerophosphate transport via ABC system (n-C12:0, periplasm)
   ATP [cytosol] + H2O [cytosol] + Phosphatidylglycerophosphate (didodecanoyl, n-C12:0) [cytosol] → ADP [cytosol] + H+ [cytosol] + Phosphatidylglycerophosphate (didodecanoyl, n-C12:0) [periplasm] + Phosphate [cytosol]
   Genes: LFNDFJ_07775 or LFNDFJ_15245
   MetaNetX MNXR102550

134. Phosphatidylglycerophosphate transport via ABC system (n-C14:0, periplasm)
   ATP [cytosol] + H2O [cytosol] + Phosphatidylglycerophosphate (ditetradecanoyl, n-C14:0) [cytosol] → ADP [cytosol] + H+ [cytosol] + Phosphatidylglycerophosphate (ditetradecanoyl, n-C14:0) [periplasm] + Phosphate [cytosol]
   Genes: LFNDFJ_07775 or LFNDFJ_15245
   MetaNetX MNXR102551

135. Phosphatidylglycerophosphate transport via ABC system (n-C14:1, periplasm)
   ATP [cytosol] + H2O [cytosol] + Phosphatidylglycerophosphate (ditetradec-7-enoyl, n-C14:1) [cytosol] → ADP [cytosol] + H+ [cytosol] + Phosphatidylglycerophosphate (ditetradec-7-enoyl, n-C14:1) [periplasm] + Phosphate [cytosol]
   Genes: LFNDFJ_07775 or LFNDFJ_15245
   MetaNetX MNXR102552

136. Phosphatidylglycerophosphate transport via ABC system (n-C16:0, periplasm)
   ATP [cytosol] + H2O [cytosol] + Phosphatidylglycerophosphate (dihexadecanoyl, n-C16:0) [cytosol] → ADP [cytosol] + H+ [cytosol] + Phosphatidylglycerophosphate (dihexadecanoyl, n-C16:0) [periplasm] + Phosphate [cytosol]
   Genes: LFNDFJ_07775 or LFNDFJ_15245
   MetaNetX MNXR102553

137. Phosphatidylglycerophosphate transport via ABC system (n-C16:1, periplasm)
   ATP [cytosol] + H2O [cytosol] + Phosphatidylglycerophosphate (dihexadec-9-enoyl, n-C16:1) [cytosol] → ADP [cytosol] + H+ [cytosol] + Phosphatidylglycerophosphate (dihexadec-9-enoyl, n-C16:1) [periplasm] + Phosphate [cytosol]
   Genes: LFNDFJ_07775 or LFNDFJ_15245
   MetaNetX MNXR102554

138. Phosphatidylglycerophosphate transport via ABC system (n-C18:0, periplasm)
   ATP [cytosol] + H2O [cytosol] + Phosphatidylglycerophosphate (dioctadecanoyl, n-C18:0) [cytosol] → ADP [cytosol] + H+ [cytosol] + Phosphatidylglycerophosphate (dioctadecanoyl, n-C18:0) [periplasm] + Phosphate [cytosol]
   Genes: LFNDFJ_07775 or LFNDFJ_15245
   MetaNetX MNXR102555

139. Phosphatidylglycerophosphate transport via ABC system (n-C18:1, periplasm)
   ATP [cytosol] + H2O [cytosol] + Phosphatidylglycerophosphate (dioctadec-11-enoyl, n-C18:1) [cytosol] → ADP [cytosol] + H+ [cytosol] + Phosphatidylglycerophosphate (dioctadec-11-enoyl, n-C18:1) [periplasm] + Phosphate [cytosol]
   Genes: LFNDFJ_07775 or LFNDFJ_15245
   MetaNetX MNXR102558

140. Protoheme transport via ABC system  periplasm to cytosol
   ATP [cytosol] + H2O [cytosol] + Protoheme [periplasm] → ADP [cytosol] + H+ [cytosol] + Protoheme [cytosol] + Phosphate [cytosol]
   Genes: LFNDFJ_10620 and LFNDFJ_10625

141. L-Prolinylglycine (Pro-Gly) transport via ABC system (periplasm)
   ATP [cytosol] + H2O [cytosol] + L-Prolinylglycine [periplasm] → ADP [cytosol] + H+ [cytosol] + Phosphate [cytosol] + L-Prolinylglycine [cytosol]
   Genes: (LFNDFJ_00475 and LFNDFJ_06785 and LFNDFJ_08780 and LFNDFJ_13455) or (LFNDFJ_00475 and LFNDFJ_06785 and LFNDFJ_07835 and LFNDFJ_08785 and LFNDFJ_13455) or (LFNDFJ_00475 and LFNDFJ_06785 and LFNDFJ_08780 and LFNDFJ_08785 and LFNDFJ_13455) or (LFNDFJ_00475 and LFNDFJ_06785 and LFNDFJ_08780 and LFNDFJ_13455 and LFNDFJ_14995)
   MetaNetX MNXR103190

142. L-proline transport via ABC system (periplasm)
   ATP [cytosol] + H2O [cytosol] + L-Proline [periplasm] → ADP [cytosol] + H+ [cytosol] + Phosphate [cytosol] + L-Proline [cytosol]
   Genes: LFNDFJ_01235 or LFNDFJ_12420 or (LFNDFJ_08120 and LFNDFJ_08125 and LFNDFJ_08130 and LFNDFJ_08135 and LFNDFJ_08140)
   Rhea 29815, 29816; MetaNetX MNXR103210

143. L-proline reversible transport via proton symport (periplasm)
   H+ [periplasm] + L-Proline [periplasm] → H+ [cytosol] + L-Proline [cytosol]
   Genes: LFNDFJ_00700
   Rhea 28963, 28964; MetaNetX MNXR103211

144. Putrescine transport via ABC system (periplasm), EC 3.6.3.31
   ATP [cytosol] + H2O [cytosol] + Putrescine [periplasm] → ADP [cytosol] + H+ [cytosol] + Phosphate [cytosol] + Putrescine [cytosol]
   Genes: LFNDFJ_09005 or LFNDFJ_13260 or (LFNDFJ_09005 and LFNDFJ_13270) or (LFNDFJ_13265 and LFNDFJ_13270) or (LFNDFJ_16790 and LFNDFJ_16795) or (LFNDFJ_16790 and LFNDFJ_16795 and LFNDFJ_16805) or (LFNDFJ_16790 and LFNDFJ_16795 and LFNDFJ_16800 and LFNDFJ_16805)
   Rhea 29995, 29996; MetaNetX MNXR103338

145. P methyltoluene passive diffusion
   P-methyltoluene [periplasm] → P-methyltoluene [cytosol]
   MetaNetX MNXR103388

146. Quinate transport (periplasm)
   Quinate [periplasm] ⇌ Quinate [cytosol]
   Rhea 35195, 35196; MetaNetX MNXR103397

147. Quinateproton symport transport
   H+ [periplasm] + Quinate [periplasm] → H+ [cytosol] + Quinate [cytosol]
   Genes: LFNDFJ_00700
   MetaNetX MNXR103399

148. D-ribose transport via ABC system (periplasm), EC 3.6.3.17
   ATP [cytosol] + H2O [cytosol] + D-Ribose [periplasm] → ADP [cytosol] + H+ [cytosol] + Phosphate [cytosol] + D-Ribose [cytosol]
   Genes: LFNDFJ_09805 or (LFNDFJ_00230 and LFNDFJ_14425) or (LFNDFJ_14290 and LFNDFJ_14295) or (LFNDFJ_14285 and LFNDFJ_14290 and LFNDFJ_14295) or (LFNDFJ_14285 and LFNDFJ_14295 and LFNDFJ_14300) or (LFNDFJ_14285 and LFNDFJ_14290 and LFNDFJ_14295 and LFNDFJ_14300)
   Rhea 29903, 29904; MetaNetX MNXR104034

149. Salmochelin S4 transport via ABC system periplasm
   ATP [cytosol] + H2O [cytosol] + Salmochelin-S4 [cytosol] → ADP [cytosol] + H+ [cytosol] + Phosphate [cytosol] + Salmochelin-S4 [periplasm]
   Genes: LFNDFJ_06335 or LFNDFJ_07770
   MetaNetX MNXR104260

150. Shikimate transport in via proton symport (periplasm)
   H+ [periplasm] + Shikimate [periplasm] → H+ [cytosol] + Shikimate [cytosol]
   Genes: LFNDFJ_00700 or LFNDFJ_07605
   Rhea 28971, 28972; MetaNetX MNXR104393

151. Sulfite transport via ABC system (periplasm)
   ATP [cytosol] + H2O [cytosol] + Sulfite [periplasm] → ADP [cytosol] + H+ [cytosol] + Phosphate [cytosol] + Sulfite [cytosol]
   Genes: LFNDFJ_13260
   MetaNetX MNXR104458

152. Spermidine transport via ABC system (periplasm), EC 3.6.3.31
   ATP [cytosol] + H2O [cytosol] + Spermidine [periplasm] → ADP [cytosol] + H+ [cytosol] + Phosphate [cytosol] + Spermidine [cytosol]
   Genes: LFNDFJ_09005 or LFNDFJ_13260 or (LFNDFJ_09005 and LFNDFJ_13270) or (LFNDFJ_13265 and LFNDFJ_13270) or (LFNDFJ_16790 and LFNDFJ_16795) or (LFNDFJ_16790 and LFNDFJ_16795 and LFNDFJ_16805) or (LFNDFJ_16790 and LFNDFJ_16795 and LFNDFJ_16800 and LFNDFJ_16805)
   Rhea 29999, 30000; MetaNetX MNXR104494

153. Sucrose transport via PEP:Pyr  (periplasm)
   Phosphoenolpyruvate [cytosol] + Sucrose [periplasm] → Pyruvate [cytosol] + Sucrose 6-phosphate [cytosol]
   Genes: LFNDFJ_00880
   MetaNetX MNXR104643

154. Thiocyanate transport via diffusion  periplasm to periplasm
   Thiocyanate [periplasm] ⇌ Thiocyanate [cytosol]
   Genes: none (spontaneous)

155. Trinitrotoluene transport via diffusion  periplasm to cytosol  irreversible
   2 4 6 Trinitrotoluene [periplasm] → 2 4 6 Trinitrotoluene [cytosol]

156. Toluene transport via diffusion
   Toluene [periplasm] → Toluene [cytosol]
   MetaNetX MNXR104917

157. Trehalose transport via PEP:Pyr PTS (periplasm), EC 2.7.1.69
   Phosphoenolpyruvate [cytosol] + Trehalose [periplasm] → Pyruvate [cytosol] + Alpha,alpha'-Trehalose 6-phosphate [cytosol]
   Genes: LFNDFJ_00880
   MetaNetX MNXR104931

158. Tetracycline transport
   H+ [periplasm] + Tetracycline [periplasm] → H+ [cytosol] + Tetracycline [cytosol]

159. UHBZ1t LPAREN pp RPAREN
   4-Hydroxybenzoate [periplasm] + H+ [periplasm] → 4-Hydroxybenzoate [cytosol] + H+ [cytosol]
   Genes: LFNDFJ_03970
   MetaNetX MNXR105109

160. Uracil transport in via proton symport (periplasm)
   H+ [periplasm] + Uracil [periplasm] → H+ [cytosol] + Uracil [cytosol]
   Genes: LFNDFJ_10685
   Rhea 29239, 29240; MetaNetX MNXR105148

161. L-valine transport via ABC system (periplasm)
   ATP [cytosol] + H2O [cytosol] + L-Valine [periplasm] → ADP [cytosol] + H+ [cytosol] + Phosphate [cytosol] + L-Valine [cytosol]
   Genes: LFNDFJ_01235 or LFNDFJ_16545 or LFNDFJ_16555 or LFNDFJ_16565 or (LFNDFJ_16545 and LFNDFJ_16555) or (LFNDFJ_16560 and LFNDFJ_16565)
   Rhea 29803, 29804; MetaNetX MNXR105187

162. Vanillateproton symport transport
   H+ [periplasm] + Vanillate [periplasm] → H+ [cytosol] + Vanillate [cytosol]
   Genes: LFNDFJ_03970
   MetaNetX MNXR105192

163. L-xylulose transport in via proton symport (periplasm)
   H+ [periplasm] + L-Xylulose [periplasm] → H+ [cytosol] + L-Xylulose [cytosol]
   MetaNetX MNXR138930

164. D-xylose transport via ABC system (periplasm)
   ATP [cytosol] + H2O [cytosol] + D-Xylose [periplasm] → ADP [cytosol] + H+ [cytosol] + Phosphate [cytosol] + D-Xylose [cytosol]
   Genes: LFNDFJ_00525 and LFNDFJ_09700 and LFNDFJ_09705
   Rhea 29899, 29900; MetaNetX MNXR105268

165. Zinc transport out via antiport (periplasm)
   H+ [periplasm] + Potassium [periplasm] + Zinc [cytosol] → H+ [cytosol] + Potassium [cytosol] + Zinc [periplasm]
   Genes: LFNDFJ_01010
   MetaNetX MNXR105279

166. Autoinducer-2 ABC transporter
   ATP [cytosol] + H2O [cytosol] + (2R,4S)-2-methyl-2,3,3,4-tetrahydroxytetrahydrofuran [periplasm] → ADP [cytosol] + H+ [cytosol] + (2R,4S)-2-methyl-2,3,3,4-tetrahydroxytetrahydrofuran [cytosol] + Phosphate [cytosol]
   Genes: LFNDFJ_09790 and LFNDFJ_09795 and LFNDFJ_09800

167. Quorum signal AI-2 exporter
   (2R,4S)-2-methyl-2,3,3,4-tetrahydroxytetrahydrofuran [cytosol] → (2R,4S)-2-methyl-2,3,3,4-tetrahydroxytetrahydrofuran [periplasm]
   Genes: LFNDFJ_05820

168. L-arabinose transport via ABC system (periplasm), EC 3.6.3.17
   L-Arabinose [periplasm] + ATP [cytosol] + H2O [cytosol] → ADP [cytosol] + L-Arabinose [cytosol] + H+ [cytosol] + Phosphate [cytosol]
   Genes: LFNDFJ_00230
   MetaNetX MNXR95935

169. L-arabinose transport via proton antiport (periplasm)
   L-Arabinose [cytosol] + H+ [periplasm] → L-Arabinose [periplasm] + H+ [cytosol]
   Genes: LFNDFJ_06000
   MetaNetX MNXR95937

170. Arsenate reversible transport via symport (periplasm)
   Arsenate [periplasm] + H+ [periplasm] → Arsenate [cytosol] + H+ [cytosol]
   MetaNetX MNXR96074

171. Arsenate transporter via sodium antiport (periplasm)
   Arsenate [cytosol] + Sodium [periplasm] → Arsenate [periplasm] + Sodium [cytosol]
   Genes: LFNDFJ_11395
   MetaNetX MNXR96075

172. D-carnitine transport via ABC system (periplasm)
   ATP [cytosol] + D-Carnitine [periplasm] + H2O [cytosol] → ADP [cytosol] + D-Carnitine [cytosol] + H+ [cytosol] + Phosphate [cytosol]
   Genes: LFNDFJ_12420
   MetaNetX MNXR96902

173. L-carnitine/D-carnitine antiporter (periplasm)
   D-Carnitine [cytosol] + L-Carnitine [periplasm] → D-Carnitine [periplasm] + L-Carnitine [cytosol]
   MetaNetX MNXR96909

174. D-carnitine outward transport (H+ antiport)
   D-Carnitine [periplasm] + H+ [periplasm] → D-Carnitine [cytosol] + H+ [cytosol]
   Genes: LFNDFJ_00700 or LFNDFJ_01700
   MetaNetX MNXR96903

175. Chromate transport via ABC system (periplasm)
   ATP [cytosol] + Chromate [periplasm] + H2O [cytosol] → ADP [cytosol] + Chromate [cytosol] + H+ [cytosol] + Phosphate [cytosol]
   Genes: LFNDFJ_13260
   MetaNetX MNXR96912

176. Chromate transport out via proton antiport (cytoplasm to periplasm)
   Chromate [cytosol] + H+ [periplasm] → Chromate [periplasm] + H+ [cytosol]
   MetaNetX MNXR96913

177. D-arabinose transport via ABC system (periplasm)
   D Arabinose [periplasm] + ATP [cytosol] + H2O [cytosol] → ADP [cytosol] + D Arabinose [cytosol] + H+ [cytosol] + Phosphate [cytosol]
   Genes: LFNDFJ_00230
   MetaNetX MNXR95934

178. D-arabinose transport via proton antiport (periplasm)
   D Arabinose [cytosol] + H+ [periplasm] → D Arabinose [periplasm] + H+ [cytosol]
   Genes: LFNDFJ_06000
   MetaNetX MNXR97149

179. Glycine betaine transport via ABC system (periplasm)
   ATP [cytosol] + Glycine betaine [periplasm] + H2O [cytosol] → ADP [cytosol] + Glycine betaine [cytosol] + H+ [cytosol] + Phosphate [cytosol]
   Genes: LFNDFJ_12415 or LFNDFJ_12420 or LFNDFJ_14920
   Rhea 32783, 32784; MetaNetX MNXR100314

180. Glycine betaine transport via proton antiport (periplasm)
   Glycine betaine [cytosol] + H+ [periplasm] → Glycine betaine [periplasm] + H+ [cytosol]

181. Glycine betaine transport via proton symport (periplasm)
   Glycine betaine [periplasm] + H+ [periplasm] → Glycine betaine [cytosol] + H+ [cytosol]
   Genes: LFNDFJ_00700 or LFNDFJ_01700
   MetaNetX MNXR100315

182. Glutathione export via ABC system (cytoplasm to periplasm)
   ATP [cytosol] + Reduced glutathione [cytosol] + H2O [cytosol] → ADP [cytosol] + Reduced glutathione [periplasm] + H+ [cytosol] + Phosphate [cytosol]
   Genes: LFNDFJ_15850
   Rhea 29787, 29788; MetaNetX MNXR100447

183. Reduced glutathione via ABC system (periplasm)
   ATP [cytosol] + Reduced glutathione [periplasm] + H2O [cytosol] → ADP [cytosol] + Reduced glutathione [cytosol] + H+ [cytosol] + Phosphate [cytosol]
   Genes: (LFNDFJ_08775 and LFNDFJ_12080 and LFNDFJ_12090 and LFNDFJ_14995) or (LFNDFJ_08775 and LFNDFJ_12090 and LFNDFJ_14995 and LFNDFJ_15035)
   Rhea 29787, 29788; MetaNetX MNXR100448

184. L-lysine transport via ABC system (periplasm), EC 3.6.3.21
   ATP [cytosol] + H2O [cytosol] + L-Lysine [periplasm] → ADP [cytosol] + H+ [cytosol] + L-Lysine [cytosol] + Phosphate [cytosol]
   Genes: LFNDFJ_01235
   Rhea 29887, 29888; MetaNetX MNXR101265

185. L-lysine transport out via proton antiport (cytoplasm to periplasm)
   H+ [periplasm] + L-Lysine [cytosol] → H+ [cytosol] + L-Lysine [periplasm]
   Genes: LFNDFJ_14860
   MetaNetX MNXR101267

186. L-methionine transport via ABC system (periplasm)
   ATP [cytosol] + H2O [cytosol] + L-Methionine [periplasm] → ADP [cytosol] + H+ [cytosol] + L-Methionine [cytosol] + Phosphate [cytosol]
   Genes: LFNDFJ_00555 or LFNDFJ_01135 or LFNDFJ_01235
   Rhea 29779, 29780; MetaNetX MNXR101489

187. L-methionine tranport out via proton antiport (periplasm)
   H+ [periplasm] + L-Methionine [cytosol] → H+ [cytosol] + L-Methionine [periplasm]

188. L-threonine transport via ABC system (periplasm)
   ATP [cytosol] + H2O [cytosol] + L-Threonine [periplasm] → ADP [cytosol] + H+ [cytosol] + Phosphate [cytosol] + L-Threonine [cytosol]
   Genes: LFNDFJ_16545 or LFNDFJ_16555 or LFNDFJ_16565
   MetaNetX MNXR104849

189. L-threonine efflux transport via proton antiport (periplasm)
   H+ [periplasm] + L-Threonine [cytosol] → H+ [cytosol] + L-Threonine [periplasm]
   Genes: LFNDFJ_17050
   Rhea 28995, 28996; MetaNetX MNXR104851